Organism: Homo sapiens
Category: Metabolic

Reactions:
1. NADH + Dihydroxyacetone phosphate + Hydrogen Ion => NAD + Glycerol 3-phosphate; catalyst: Glycerol-3-phosphate dehydrogenase [NAD(+)], cytoplasmic (GPD1)
2. Anteisopentacosanoyl-CoA + Glycerol 3-phosphate => Coenzyme A + LPA(a-25:0/0:0); catalyst: Glycerol-3-phosphate acyltransferase 1, mitochondrial (GPAM)
3. LPA(a-25:0/0:0) + Isooctadecanoyl-CoA => Coenzyme A + PA(a-25:0/i-18:0); catalyst: 1-acyl-sn-glycerol-3-phosphate acyltransferase alpha (AGPAT1)
4. PA(a-25:0/i-18:0) + Water => DG(a-25:0/i-18:0/0:0) + Phosphate; catalyst: Phosphatidate phosphatase LPIN1 (LPIN1)
5. Anteisoheptadecanoyl-CoA + DG(a-25:0/i-18:0/0:0) => Coenzyme A + TG(a-25:0/i-18:0/a-17:0); catalyst: Diacylglycerol O-acyltransferase 1 (DGAT1)

Linked pathways:
Glycolysis via Dihydroxyacetone phosphate

Proteins:
Glycerol-3-phosphate acyltransferase 1, mitochondrial (GPAM, Q9HCL2); Glycerol-3-phosphate dehydrogenase [NAD(+)], cytoplasmic (GPD1, P21695); 1-acyl-sn-glycerol-3-phosphate acyltransferase alpha (AGPAT1, Q99943); Diacylglycerol O-acyltransferase 1 (DGAT1, O75907); Phosphatidate phosphatase LPIN1 (LPIN1, Q14693)

Metabolites:
Anteisoheptadecanoyl-CoA; Anteisopentacosanoyl-CoA; Coenzyme A; DG(a-25:0/i-18:0/0:0); Dihydroxyacetone phosphate; Glycerol 3-phosphate; Hydrogen Ion; Isooctadecanoyl-CoA; LPA(a-25:0/0:0); NAD; NADH; PA(a-25:0/i-18:0); Phosphate; TG(a-25:0/i-18:0/a-17:0); Water

Description:
A triglyceride (TG, triacylglycerol, TAG, or triacylglyceride) is an ester derived from glycerol and three fatty acids. Triglycerides are the main constituents of body fat in humans and other animals, as well as vegetable fat. They are also present in the blood to enable the bidirectional transference of adipose fat and blood glucose from the liver, and are a major component of human skin oils. (Wikipedia) De novo biosynthesis of triglycerides is also known as the phosphatidic acid pathway, and it is mainly associated with the liver and adipose tissue. All membrane-localized enzymes are coloured dark green in the image. First, dihydroxyacetone phosphate (or glycerone phosphate) from glycolysis is used by the cytosolic enzyme glycerol-3-phosphate dehydrogenase [NAD(+)] to synthesize sn-glycerol 3-phosphate. Second, the mitochondrial outer membrane enzyme glycerol-3-phosphate acyltransferase esterifies an acyl-group to the sn-1 position of sn-glycerol 3-phosphate to form 1-acyl-sn-glycerol 3-phosphate (lysophosphatidic acid or LPA). The next three steps are localized to the endoplasmic reticulum membrane. The enzyme 1-acyl-sn-glycerol-3-phosphate acyltransferase converts LPA into phosphatidic acid (1,2-diacyl-sn-glycerol 3-phosphate) by esterifying an acyl-group to the sn-2 position of the glycerol backbone. Next, magnesium-dependent phosphatidate phosphatase catalyzes the conversion of phosphatidic acid into diacylglycerol. Last, the enzyme diacylglycerol O-acyltransferase synthesizes triacylglycerol from diacylglycerol and a fatty acyl-CoA.

References:
PMID 18238778, PMID 21873652, PMID 16214399, PMID 8944226, PMID 24549054, PMID 7772607, PMID 14702039, PMID 17974005

Pathway: De Novo Triacylglycerol Biosynthesis TG(a-25:0/i-18:0/a-17:0) (SMP0039447, PW040351)